Pyrimidine metabolism in Latilactobacillus sakei subsp. sakei 23K
Subsystem of Lactobacillus sakei subsp. sakei 23K (Tjmoutinho/Lactobacillus), a genome-scale metabolic model of Latilactobacillus sakei subsp. sakei 23K. It holds 39 reactions and 38 genes.
The model file names no subsystems; reactions are grouped by the subsystem or pathway that their identifiers have in BiGG, VMH, KEGG or MetaCyc, so a group may be only a fragment of its pathway.

1. ATP:CMP phosphotransferase, EC 2.7.4.14, 2.7.4.25
   ATP + CMP + H+ ⇌ ADP + CDP  (cytosol)
   Genes: 314315_._12_._peg_._988

2. 2'-Deoxycytidine diphosphate:oxidized-thioredoxin 2'-oxidoreductase, EC 1.17.4.1
   CDP + trdrd → H2O + dCDP + trdox  (cytosol)
   Genes: 314315_._12_._peg_._23 and 314315_._12_._peg_._910 and 314315_._12_._peg_._911

3. ATP:dCMP phosphotransferase, EC 2.7.4.14, 2.7.4.25
   ATP + H+ + dCMP ⇌ ADP + dCDP  (cytosol)
   Genes: 314315_._12_._peg_._988

4. NADPH:oxidized-thioredoxin oxidoreductase, EC 1.6.4.5, 1.8.1.9
   NADPH + H+ + trdox ⇌ NADP + trdrd  (cytosol)
   Genes: 314315_._12_._peg_._427 or 314315_._12_._peg_._510

5. 2'-Deoxyuridine 5'-triphosphate:oxydized-thioredoxin 2'-oxidoreductase, EC 1.17.4.2
   CTP + trdrd → H2O + dCTP + trdox  (cytosol)
   Genes: 314315_._12_._peg_._1423

6. 2'-Deoxyuridine 5'-triphosphate:oxydized-thioredoxin 2'-oxidoreductase, EC 1.17.4.2
   UTP + trdrd → H2O + dUTP + trdox  (cytosol)
   Genes: 314315_._12_._peg_._1423

7. dUTP nucleotidohydrolase, EC 3.6.1.19, 3.6.1.23
   H2O + dUTP → PPi + 2 H+ + dUMP  (cytosol)
   Genes: 314315_._12_._peg_._1650 or 314315_._12_._peg_._1405

8. ATP:deoxyuridine 5'-phosphotransferase, EC 2.7.1.21
   ATP + Deoxyuridine ⇌ ADP + H+ + dUMP  (cytosol)
   Genes: 314315_._12_._peg_._1106

9. ATP:dUMP phosphotransferase, EC 2.7.4.4, 2.7.4.9
   ATP + H+ + dUMP ⇌ ADP + dUDP  (cytosol)
   Genes: 314315_._12_._peg_._663

10. 5,10-Methylenetetrahydrofolate:dUMP C-methyltransferase, EC 2.1.1.45
   5-10-Methylenetetrahydrofolate + dUMP → dTMP + Dihydrofolate  (cytosol)
   Genes: 314315_._12_._peg_._971

11. ATP:thymidine 5'-phosphotransferase, EC 2.7.1.21
   ATP + Thymidine ⇌ ADP + H+ + dTMP  (cytosol)
   Genes: 314315_._12_._peg_._1106

12. ATP:dTMP phosphotransferase, EC 2.7.4.12, 2.7.4.13, 2.7.4.9
   ATP + H+ + dTMP ⇌ ADP + dTDP  (cytosol)
   Genes: 314315_._12_._peg_._332

13. 2'-Deoxyuridine 5'-diphosphate:oxidized-thioredoxin 2'-oxidoreductase, EC 1.17.4.1
   UDP + trdrd → H2O + dUDP + trdox  (cytosol)
   Genes: 314315_._12_._peg_._23 and 314315_._12_._peg_._910 and 314315_._12_._peg_._911

14. dCMP aminohydrolase, EC 3.5.4.12
   H2O + H+ + dCMP → NH3 + dUMP  (cytosol)
   Genes: 314315_._12_._peg_._1039

15. (S)-Dihydroorotate amidohydrolase, EC 3.5.2.3
   H2O + S-Dihydroorotate ⇌ H+ + N-Carbamoyl-L-aspartate  (cytosol)
   Genes: 314315_._12_._peg_._923

16. ITP:cytidine 5'-phosphotransferase, EC 2.7.1.48
   ITP + Cytidine ⇌ CMP + H+ + IDP  (cytosol)
   Genes: 314315_._12_._peg_._988

17. ITP:uridine 5'-phosphotransferase, EC 2.7.1.48
   ITP + Uridine ⇌ H+ + IDP + UMP  (cytosol)
   Genes: 314315_._12_._peg_._1338

18. GTP:uridine 5'-phosphotransferase, EC 2.7.1.48
   GTP + Uridine ⇌ GDP + H+ + UMP  (cytosol)
   Genes: 314315_._12_._peg_._1338

19. ATP:UMP phosphotransferase, EC 2.7.4.14, 2.7.4.22, 2.7.4.4
   ATP + H+ + UMP ⇌ ADP + UDP  (cytosol)
   Genes: 314315_._12_._peg_._1706 or 314315_._12_._peg_._663

20. ATP:uridine 5'-phosphotransferase, EC 2.7.1.48
   ATP + Uridine ⇌ ADP + H+ + UMP  (cytosol)
   Genes: 314315_._12_._peg_._1338

21. GTP:cytidine 5'-phosphotransferase, EC 2.7.1.-, 2.7.1.48
   GTP + Cytidine ⇌ GDP + CMP + H+  (cytosol)
   Genes: 314315_._12_._peg_._1338

22. UTP:L-glutamine amido-ligase (ADP-forming), EC 6.3.4.2
   H2O + ATP + L-Glutamine + UTP → ADP + Phosphate + L-Glutamate + CTP + 2 H+  (cytosol)
   Genes: 314315_._12_._peg_._1596

23. UTP:ammonia ligase(ADP-forming), EC 6.3.4.2
   ATP + NH3 + UTP ⇌ ADP + Phosphate + CTP + 2 H+  (cytosol)
   Genes: 314315_._12_._peg_._1596

24. 5-Methylcytosine aminohydrolase, EC 3.5.4.1
   H2O + H+ + 5-Methylcytosine → NH3 + Thymine  (cytosol)
   Genes: 314315_._12_._peg_._1180 or 314315_._12_._peg_._1181

25. hydrogen-carbonate:L-glutamine amido-ligase (ADP-forming, carbamate-phosphorylating), EC 6.3.5.5
   H2O + 2 ATP + L-Glutamine + H2CO3 → 2 ADP + Phosphate + L-Glutamate + 2 H+ + Carbamoylphosphate  (cytosol)
   Genes: 314315_._12_._peg_._924 and 314315_._12_._peg_._925

26. Carbamoyl-phosphate:L-aspartate carbamoyltransferase, EC 2.1.3.2
   L-Aspartate + Carbamoylphosphate → Phosphate + H+ + N-Carbamoyl-L-aspartate  (cytosol)
   Genes: 314315_._12_._peg_._922 or 314315_._12_._peg_._66

27. ATP:cytidine 5'-phosphotransferase, EC 2.7.1.-, 2.7.1.213, 2.7.1.48
   ATP + Cytidine ⇌ ADP + CMP + H+  (cytosol)
   Genes: 314315_._12_._peg_._1338

28. UTP:cytidine 5'-phosphotransferase, EC 2.7.1.48
   UTP + Cytidine ⇌ UDP + CMP + H+  (cytosol)
   Genes: 314315_._12_._peg_._1338

29. Deoxycytidine aminohydrolase, EC 3.5.4.14, 3.5.4.5
   H2O + H+ + Deoxycytidine → NH3 + Deoxyuridine  (cytosol)
   Genes: 314315_._12_._peg_._654

30. deoxyuridine:orthophosphate 2-deoxy-D-ribosyltransferase, EC 2.4.2.1, 2.4.2.23, 2.4.2.3
   Phosphate + Deoxyuridine ⇌ Uracil + deoxyribose-1-phosphate  (cytosol)
   Genes: 314315_._12_._peg_._774 or 314315_._12_._peg_._778

31. uracil hydro-lyase (adding D-ribose 5-phosphate;pseudouridine-5'-phosphate-forming), EC 3.2.-.-, 4.2.1.70
   Uracil + ribose-5-phosphate → H2O + Pseudouridine 5'-phosphate  (cytosol)
   Genes: (314315_._12_._peg_._1281 or 314315_._12_._peg_._598 or 314315_._12_._peg_._919) and 314315_._12_._peg_._1395 and 314315_._12_._peg_._994

32. UMP:diphosphate phospho-alpha-D-ribosyltransferase, EC 2.4.2.9
   Uracil + PRPP → PPi + H+ + UMP  (cytosol)
   Genes: 314315_._12_._peg_._1101 and 314315_._12_._peg_._920

33. Uridine:phosphate alpha-D-ribosyltransferase, EC 2.4.2.2, 2.4.2.3
   Phosphate + Uridine ⇌ Uracil + Ribose 1-phosphate  (cytosol)
   Genes: 314315_._12_._peg_._778

34. Cytidine:orthophosphate alpha-D-ribosyltransferase, EC 2.4.2.2
   Phosphate + Cytidine ⇌ Cytosine + Ribose 1-phosphate  (cytosol)
   Genes: 314315_._12_._peg_._778

35. Cytosine aminohydrolase, EC 3.5.4.1
   H2O + H+ + Cytosine → NH3 + Uracil  (cytosol)
   Genes: 314315_._12_._peg_._1180 or 314315_._12_._peg_._1181

36. (S)-dihydroorotate:fumarate oxidoreductase, EC 1.3.3.1, 1.3.98.1
   O2 + S-Dihydroorotate → H2O2 + Orotate  (cytosol)
   Genes: 314315_._12_._peg_._438

37. Orotidine-5'-phosphate:diphosphate phospho-alpha-D-ribosyl-transferase, EC 2.4.2.10
   PRPP + Orotate → PPi + H+ + Orotidylic acid  (cytosol)
   Genes: 314315_._12_._peg_._929 or 314315_._12_._peg_._637

38. orotidine-5'-phosphate carboxy-lyase (UMP-forming), EC 4.1.1.23
   H+ + Orotidylic acid → CO2 + UMP  (cytosol)
   Genes: 314315_._12_._peg_._928

39. Cytidine aminohydrolase, EC 3.5.4.5
   H2O + H+ + Cytidine → NH3 + Uridine  (cytosol)
   Genes: 314315_._12_._peg_._654